Transport in Thermovibrio ammonificans HB-1
Subsystem of KBase model GCF_000185805.1, a genome-scale metabolic model of Thermovibrio ammonificans HB-1. It holds 40 reactions and 20 genes.
The model file names no subsystems; reactions are grouped by the subsystem or pathway that their identifiers have in BiGG, VMH, KEGG or MetaCyc, so a group may be only a fragment of its pathway.

1. Lead (Pb+2) ABC transporter
   H2O [cytosol] + ATP [cytosol] + Pb [cytosol] -> ADP [cytosol] + Phosphate [cytosol] + H+ [cytosol] + Pb [extracellular space]
   Genes: THEAM_RS05005

2. oligopeptide-transporting ATPase, EC 3.6.3.23, 3.A.1.5.-
   H2O [cytosol] + ATP [cytosol] + L-alanylglycine [extracellular space] -> ADP [cytosol] + Phosphate [cytosol] + H+ [cytosol] + L-alanylglycine [cytosol]
   Genes: THEAM_RS02340 or THEAM_RS02785 or THEAM_RS05950

3. Dipeptide transport via ABC system (ala-thr), EC 3.A.1.5.-
   H2O [cytosol] + ATP [cytosol] + ala-L-Thr-L [extracellular space] -> ADP [cytosol] + Phosphate [cytosol] + H+ [cytosol] + ala-L-Thr-L [cytosol]
   Genes: THEAM_RS02340 or THEAM_RS02785 or THEAM_RS05950

4. Dipeptide transport via ABC system (ala-glu), EC 3.A.1.5.-
   H2O [cytosol] + ATP [cytosol] + ala-L-glu-L [extracellular space] -> ADP [cytosol] + Phosphate [cytosol] + H+ [cytosol] + ala-L-glu-L [cytosol]
   Genes: THEAM_RS02340 or THEAM_RS02785 or THEAM_RS05950

5. oligopeptide-transporting ATPase, EC 3.6.3.23, 3.A.1.5.-
   H2O [cytosol] + ATP [cytosol] + Cys-Gly [extracellular space] -> ADP [cytosol] + Phosphate [cytosol] + H+ [cytosol] + Cys-Gly [cytosol]
   Genes: THEAM_RS02340 or THEAM_RS02785 or THEAM_RS05950

6. Ammonia transport via diffusion
   NH3 [extracellular space] <-> NH3 [cytosol]
   Genes: THEAM_RS03180 and THEAM_RS08635

7. oligopeptide-transporting ATPase, EC 3.6.3.23, 3.A.1.5.-
   H2O [cytosol] + ATP [cytosol] + Gly-Met [extracellular space] -> ADP [cytosol] + Phosphate [cytosol] + H+ [cytosol] + Gly-Met [cytosol]
   Genes: THEAM_RS02340 or THEAM_RS02785 or THEAM_RS05950

8. cytochrome oxidase bo3 (ubiquinol-8: 2.5 protons)
   0.5 O2 [cytosol] + 2.5 H+ [cytosol] + Ubiquinol-8 [cytosol] -> H2O [cytosol] + 2.5 H+ [extracellular space] + Ubiquinone-8 [cytosol]
   Genes: (THEAM_RS02545 and THEAM_RS02540) or (THEAM_RS06390 and THEAM_RS06415)

9. Hexadecanoate transport via proton symport
   H+ [extracellular space] + Palmitate [extracellular space] <-> H+ [cytosol] + Palmitate [cytosol]
   Genes: THEAM_RS02775

10. oligopeptide-transporting ATPase, EC 3.6.3.23, 3.A.1.5.-
   H2O [cytosol] + ATP [cytosol] + ala-L-asp-L [extracellular space] -> ADP [cytosol] + Phosphate [cytosol] + H+ [cytosol] + ala-L-asp-L [cytosol]
   Genes: THEAM_RS02340 or THEAM_RS02785 or THEAM_RS05950

11. Gly-Phe ABC transporters, EC 3.A.1.5.-
   H2O [cytosol] + ATP [cytosol] + Gly-Phe [extracellular space] -> ADP [cytosol] + Phosphate [cytosol] + H+ [cytosol] + Gly-Phe [cytosol]
   Genes: THEAM_RS02340 or THEAM_RS02785 or THEAM_RS05950

12. Gly-Cys ABC transporters, EC 3.A.1.5.-
   H2O [cytosol] + ATP [cytosol] + Gly-Cys [extracellular space] -> ADP [cytosol] + Phosphate [cytosol] + H+ [cytosol] + Gly-Cys [cytosol]
   Genes: THEAM_RS02340 or THEAM_RS02785 or THEAM_RS05950

13. oligopeptide-transporting ATPase, EC 3.6.3.23, 3.A.1.5.-
   H2O [cytosol] + ATP [cytosol] + Gly-Gln [extracellular space] -> ADP [cytosol] + Phosphate [cytosol] + H+ [cytosol] + Gly-Gln [cytosol]
   Genes: THEAM_RS02340 or THEAM_RS02785 or THEAM_RS05950

14. ATP phosphohydrolase (vitamin B12-importing), EC 3.6.3.33
   H2O [cytosol] + ATP [cytosol] + Vitamin B12r [extracellular space] -> ADP [cytosol] + Phosphate [cytosol] + H+ [cytosol] + Vitamin B12r [cytosol]
   Genes: THEAM_RS09355

15. Gly-Try ABC transporters, EC 3.A.1.5.-
   H2O [cytosol] + ATP [cytosol] + Gly-Tyr [extracellular space] -> ADP [cytosol] + Phosphate [cytosol] + H+ [cytosol] + Gly-Tyr [cytosol]
   Genes: THEAM_RS02340 or THEAM_RS02785 or THEAM_RS05950

16. Proton sodium antiport
   H+ [cytosol] + Na+ [extracellular space] <-> H+ [extracellular space] + Na+ [cytosol]
   Genes: (THEAM_RS03285 and THEAM_RS02285) or (THEAM_RS03285 and THEAM_RS02285)

17. Tetradecanoate transport via proton symport
   H+ [extracellular space] + Myristic acid [extracellular space] <-> H+ [cytosol] + Myristic acid [cytosol]
   Genes: THEAM_RS02775

18. cobalt transport in/out via permease (no H+)
   Co2+ [cytosol] <-> Co2+ [extracellular space]
   Genes: THEAM_RS06940

19. chlorideion transport out via diffusion
   Cl- [cytosol] <-> Cl- [extracellular space]
   Genes: THEAM_RS05175 and THEAM_RS05010 and THEAM_RS00840

20. oligopeptide-transporting ATPase, EC 3.6.3.23, 3.A.1.5.-
   H2O [cytosol] + ATP [cytosol] + Ala-Leu [extracellular space] -> ADP [cytosol] + Phosphate [cytosol] + H+ [cytosol] + Ala-Leu [cytosol]
   Genes: THEAM_RS02340 or THEAM_RS02785 or THEAM_RS05950

21. oligopeptide-transporting ATPase, EC 3.6.3.23
   H2O [cytosol] + ATP [cytosol] + gly-asp-L [extracellular space] -> ADP [cytosol] + Phosphate [cytosol] + H+ [cytosol] + gly-asp-L [cytosol]
   Genes: THEAM_RS02340 or THEAM_RS02785 or THEAM_RS05950

22. Hypoxanthine ion-coupled transport
   H+ [extracellular space] + HYXN [extracellular space] <-> H+ [cytosol] + HYXN [cytosol]
   Genes: THEAM_RS05185

23. Dipeptide transport via ABC system (gly-pro-L), EC 3.A.1.5.-
   H2O [cytosol] + ATP [cytosol] + gly-pro-L [extracellular space] -> ADP [cytosol] + Phosphate [cytosol] + H+ [cytosol] + gly-pro-L [cytosol]
   Genes: THEAM_RS02340 or THEAM_RS02785 or THEAM_RS05950

24. Gly-Leu ABC transporters, EC 3.A.1.5.-
   H2O [cytosol] + ATP [cytosol] + Gly-Leu [extracellular space] -> ADP [cytosol] + Phosphate [cytosol] + H+ [cytosol] + Gly-Leu [cytosol]
   Genes: THEAM_RS02340 or THEAM_RS02785 or THEAM_RS05950

25. ABC-type manganese permease complex, EC 3.6.3.35, 3.A.1.15.-, 7.2.2.c
   H2O [cytosol] + ATP [cytosol] + Mn2+ [extracellular space] -> ADP [cytosol] + Phosphate [cytosol] + Mn2+ [cytosol] + H+ [cytosol]
   Genes: THEAM_RS01220

26. O2 transport via diffusion
   O2 [extracellular space] <-> O2 [cytosol]

27. Vitamin ABC transport
   H2O [cytosol] + ATP [cytosol] + Vitamin B12 [extracellular space] -> ADP [cytosol] + Phosphate [cytosol] + H+ [cytosol] + Vitamin B12 [cytosol]
   Genes: THEAM_RS09355

28. Dipeptide transport via ABC system (gly-glu)
   H2O [cytosol] + ATP [cytosol] + gly-glu-L [extracellular space] -> ADP [cytosol] + Phosphate [cytosol] + H+ [cytosol] + gly-glu-L [cytosol]
   Genes: THEAM_RS02340 or THEAM_RS02785 or THEAM_RS05950

29. oligopeptide-transporting ATPase, EC 3.6.3.23, 3.A.1.5.-
   H2O [cytosol] + ATP [cytosol] + Ala-Gln [extracellular space] -> ADP [cytosol] + Phosphate [cytosol] + H+ [cytosol] + Ala-Gln [cytosol]
   Genes: THEAM_RS02340 or THEAM_RS02785 or THEAM_RS05950

30. Dipeptide transport via ABC system (met-ala), EC 3.A.1.5.-
   H2O [cytosol] + ATP [cytosol] + met-L-ala-L [extracellular space] -> ADP [cytosol] + Phosphate [cytosol] + H+ [cytosol] + met-L-ala-L [cytosol]
   Genes: THEAM_RS02340 or THEAM_RS02785 or THEAM_RS05950

31. Dipeptide transport via ABC system (gly-asn), EC 3.A.1.5.-
   H2O [cytosol] + ATP [cytosol] + gly-asn-L [extracellular space] -> ADP [cytosol] + Phosphate [cytosol] + H+ [cytosol] + gly-asn-L [cytosol]
   Genes: THEAM_RS02340 or THEAM_RS02785 or THEAM_RS05950

32. Octadecanoate transport via proton symport
   H+ [extracellular space] + ocdca [extracellular space] <-> H+ [cytosol] + ocdca [cytosol]
   Genes: THEAM_RS02775

33. oligopeptide-transporting ATPase, EC 3.6.3.23, 3.A.1.5.-
   H2O [cytosol] + ATP [cytosol] + Ala-His [extracellular space] -> ADP [cytosol] + Phosphate [cytosol] + H+ [cytosol] + Ala-His [cytosol]
   Genes: THEAM_RS02340 or THEAM_RS02785 or THEAM_RS05950

34. CO2 transporter via diffusion
   CO2 [extracellular space] <-> CO2 [cytosol]

35. ZN2t4
   Zn2+ [extracellular space] + H+ [cytosol] + K+ [cytosol] -> Zn2+ [cytosol] + H+ [extracellular space] + K+ [extracellular space]

36. sulfate transport in via proton symport, EC 2.A.53.-.-
   Sulfate [extracellular space] + H+ [extracellular space] -> Sulfate [cytosol] + H+ [cytosol]

37. Copper transport via ABC system
   H2O [cytosol] + ATP [cytosol] + Cu2+ [extracellular space] -> ADP [cytosol] + Phosphate [cytosol] + Cu2+ [cytosol] + H+ [cytosol]
   Genes: THEAM_RS05005

38. Copper-transporting ATPase, EC 3.6.3.-, 3.6.3.4, 3.A.3.-.-
   H2O [cytosol] + ATP [cytosol] + Cu2+ [cytosol] -> ADP [cytosol] + Phosphate [cytosol] + Cu2+ [extracellular space] + H+ [cytosol]
   Genes: THEAM_RS05005

39. Mg2+-importing ATPase, EC 3.6.3.2, 7.2.2.m
   H2O [cytosol] + ATP [cytosol] + Mg [extracellular space] -> ADP [cytosol] + Phosphate [cytosol] + H+ [cytosol] + Mg [cytosol]

40. magnesium transport in/out via permease (no H+), EC 1.A.35.-.-
   Mg [cytosol] <-> Mg [extracellular space]
   Genes: THEAM_RS06940

Genes: THEAM_RS05005, THEAM_RS02340, THEAM_RS02785, THEAM_RS05950, THEAM_RS03180, THEAM_RS08635, THEAM_RS02545, THEAM_RS02540, THEAM_RS06390, THEAM_RS06415, THEAM_RS02775, THEAM_RS09355, THEAM_RS03285, THEAM_RS02285, THEAM_RS06940, THEAM_RS05175, THEAM_RS05010, THEAM_RS00840, THEAM_RS05185, THEAM_RS01220